Apolipoprotein A-IV precursor (gene APOA4, UniProt P06727, HMDBP02093, locus 11q23); also called Apo-AIV, ApoA-IV (part 11 of 36)

Organism: Homo sapiens

Associated metabolites:
TG(22:0/20:1(11Z)/18:4(6Z,9Z,12Z,15Z)) (PMID 22207575); TG(22:0/20:1(11Z)/20:4(8Z,11Z,14Z,17Z)) (PMID 22207575); TG(22:0/20:1(11Z)/20:5(5Z,8Z,11Z,14Z,17Z)) (PMID 22207575); TG(22:0/20:1(11Z)/22:5(7Z,10Z,13Z,16Z,19Z)) (PMID 22207575); TG(22:0/20:1(11Z)/22:6(4Z,7Z,10Z,13Z,16Z,19Z)) (PMID 22207575); TG(22:0/20:1(11Z)/O-18:0) (PMID 22207575); TG(22:0/20:3(5Z,8Z,11Z)/22:0) (PMID 22207575); TG(22:0/20:3(5Z,8Z,11Z)/24:0) (PMID 22207575); TG(22:0/20:3(5Z,8Z,11Z)/14:1(9Z)) (PMID 22207575); TG(22:0/20:3(5Z,8Z,11Z)/16:1(9Z)) (PMID 22207575); TG(22:0/20:3(5Z,8Z,11Z)/18:1(11Z)) (PMID 22207575); TG(22:0/20:3(5Z,8Z,11Z)/18:1(9Z)) (PMID 22207575); TG(22:0/20:3(5Z,8Z,11Z)/20:1(11Z)) (PMID 22207575); TG(22:0/20:3(5Z,8Z,11Z)/20:3(5Z,8Z,11Z)) (PMID 22207575); TG(22:0/20:3(5Z,8Z,11Z)/22:1(13Z)) (PMID 22207575); TG(22:0/20:3(5Z,8Z,11Z)/24:1(15Z)) (PMID 22207575); TG(22:0/20:3(5Z,8Z,11Z)/18:2(9Z,12Z)) (PMID 22207575); TG(22:0/20:3(5Z,8Z,11Z)/18:3(6Z,9Z,12Z)) (PMID 22207575); TG(22:0/20:3(5Z,8Z,11Z)/20:2n6) (PMID 22207575); TG(22:0/20:3(5Z,8Z,11Z)/20:3n6) (PMID 22207575); TG(22:0/20:3(5Z,8Z,11Z)/20:4(5Z,8Z,11Z,14Z)) (PMID 22207575); TG(22:0/20:3(5Z,8Z,11Z)/22:2(13Z,16Z)) (PMID 22207575); TG(22:0/20:3(5Z,8Z,11Z)/22:4(7Z,10Z,13Z,16Z)) (PMID 22207575); TG(22:0/20:3(5Z,8Z,11Z)/22:5(4Z,7Z,10Z,13Z,16Z)) (PMID 22207575); TG(22:0/20:3(5Z,8Z,11Z)/18:3(9Z,12Z,15Z)) (PMID 22207575); TG(22:0/20:3(5Z,8Z,11Z)/18:4(6Z,9Z,12Z,15Z)) (PMID 22207575); TG(22:0/20:3(5Z,8Z,11Z)/20:4(8Z,11Z,14Z,17Z)) (PMID 22207575); TG(22:0/20:3(5Z,8Z,11Z)/20:5(5Z,8Z,11Z,14Z,17Z)) (PMID 22207575); TG(22:0/20:3(5Z,8Z,11Z)/22:5(7Z,10Z,13Z,16Z,19Z)) (PMID 22207575); TG(22:0/20:3(5Z,8Z,11Z)/22:6(4Z,7Z,10Z,13Z,16Z,19Z)) (PMID 22207575); TG(22:0/20:3(5Z,8Z,11Z)/O-18:0) (PMID 22207575); TG(22:0/22:1(13Z)/22:0) (PMID 22207575); TG(22:0/22:1(13Z)/24:0) (PMID 22207575); TG(22:0/22:1(13Z)/14:1(9Z)) (PMID 22207575); TG(22:0/22:1(13Z)/16:1(9Z)) (PMID 22207575); TG(22:0/22:1(13Z)/18:1(11Z)) (PMID 22207575); TG(22:0/22:1(13Z)/18:1(9Z)) (PMID 22207575); TG(22:0/22:1(13Z)/20:1(11Z)) (PMID 22207575); TG(22:0/22:1(13Z)/20:3(5Z,8Z,11Z)) (PMID 22207575); TG(22:0/22:1(13Z)/22:1(13Z)) (PMID 22207575); TG(22:0/22:1(13Z)/24:1(15Z)) (PMID 22207575); TG(22:0/22:1(13Z)/18:2(9Z,12Z)) (PMID 22207575); TG(22:0/22:1(13Z)/18:3(6Z,9Z,12Z)) (PMID 22207575); TG(22:0/22:1(13Z)/20:2n6) (PMID 22207575); TG(22:0/22:1(13Z)/20:3n6) (PMID 22207575); TG(22:0/22:1(13Z)/20:4(5Z,8Z,11Z,14Z)) (PMID 22207575); TG(22:0/22:1(13Z)/22:2(13Z,16Z)) (PMID 22207575); TG(22:0/22:1(13Z)/22:4(7Z,10Z,13Z,16Z)) (PMID 22207575); TG(22:0/22:1(13Z)/22:5(4Z,7Z,10Z,13Z,16Z)) (PMID 22207575); TG(22:0/22:1(13Z)/18:3(9Z,12Z,15Z)) (PMID 22207575); TG(22:0/22:1(13Z)/18:4(6Z,9Z,12Z,15Z)) (PMID 22207575); TG(22:0/22:1(13Z)/20:4(8Z,11Z,14Z,17Z)) (PMID 22207575); TG(22:0/22:1(13Z)/20:5(5Z,8Z,11Z,14Z,17Z)) (PMID 22207575); TG(22:0/22:1(13Z)/22:5(7Z,10Z,13Z,16Z,19Z)) (PMID 22207575); TG(22:0/22:1(13Z)/22:6(4Z,7Z,10Z,13Z,16Z,19Z)) (PMID 22207575); TG(22:0/22:1(13Z)/O-18:0) (PMID 22207575); TG(22:0/24:1(15Z)/22:0) (PMID 22207575); TG(22:0/24:1(15Z)/24:0) (PMID 22207575); TG(22:0/24:1(15Z)/14:1(9Z)) (PMID 22207575); TG(22:0/24:1(15Z)/16:1(9Z)) (PMID 22207575); TG(22:0/24:1(15Z)/18:1(11Z)) (PMID 22207575); TG(22:0/24:1(15Z)/18:1(9Z)) (PMID 22207575); TG(22:0/24:1(15Z)/20:1(11Z)) (PMID 22207575); TG(22:0/24:1(15Z)/20:3(5Z,8Z,11Z)) (PMID 22207575); TG(22:0/24:1(15Z)/22:1(13Z)) (PMID 22207575); TG(22:0/24:1(15Z)/24:1(15Z)) (PMID 22207575); TG(22:0/24:1(15Z)/18:2(9Z,12Z)) (PMID 22207575); TG(22:0/24:1(15Z)/18:3(6Z,9Z,12Z)) (PMID 22207575); TG(22:0/24:1(15Z)/20:2n6) (PMID 22207575); TG(22:0/24:1(15Z)/20:3n6) (PMID 22207575); TG(22:0/24:1(15Z)/20:4(5Z,8Z,11Z,14Z)) (PMID 22207575); TG(22:0/24:1(15Z)/22:2(13Z,16Z)) (PMID 22207575); TG(22:0/24:1(15Z)/22:4(7Z,10Z,13Z,16Z)) (PMID 22207575); TG(22:0/24:1(15Z)/22:5(4Z,7Z,10Z,13Z,16Z)) (PMID 22207575); TG(22:0/24:1(15Z)/18:3(9Z,12Z,15Z)) (PMID 22207575); TG(22:0/24:1(15Z)/18:4(6Z,9Z,12Z,15Z)) (PMID 22207575); TG(22:0/24:1(15Z)/20:4(8Z,11Z,14Z,17Z)) (PMID 22207575); TG(22:0/24:1(15Z)/20:5(5Z,8Z,11Z,14Z,17Z)) (PMID 22207575); TG(22:0/24:1(15Z)/22:5(7Z,10Z,13Z,16Z,19Z)) (PMID 22207575); TG(22:0/24:1(15Z)/22:6(4Z,7Z,10Z,13Z,16Z,19Z)) (PMID 22207575); TG(22:0/24:1(15Z)/O-18:0) (PMID 22207575); TG(22:0/18:2(9Z,12Z)/22:0) (PMID 22207575); TG(22:0/18:2(9Z,12Z)/24:0) (PMID 22207575); TG(22:0/18:2(9Z,12Z)/14:1(9Z)) (PMID 22207575); TG(22:0/18:2(9Z,12Z)/16:1(9Z)) (PMID 22207575); TG(22:0/18:2(9Z,12Z)/18:1(11Z)) (PMID 22207575); TG(22:0/18:2(9Z,12Z)/18:1(9Z)) (PMID 22207575); TG(22:0/18:2(9Z,12Z)/20:1(11Z)) (PMID 22207575); TG(22:0/18:2(9Z,12Z)/20:3(5Z,8Z,11Z)) (PMID 22207575); TG(22:0/18:2(9Z,12Z)/22:1(13Z)) (PMID 22207575); TG(22:0/18:2(9Z,12Z)/24:1(15Z)) (PMID 22207575); TG(22:0/18:2(9Z,12Z)/18:2(9Z,12Z)) (PMID 22207575); TG(22:0/18:2(9Z,12Z)/18:3(6Z,9Z,12Z)) (PMID 22207575); TG(22:0/18:2(9Z,12Z)/20:2n6) (PMID 22207575); TG(22:0/18:2(9Z,12Z)/20:3n6) (PMID 22207575); TG(22:0/18:2(9Z,12Z)/20:4(5Z,8Z,11Z,14Z)) (PMID 22207575); TG(22:0/18:2(9Z,12Z)/22:2(13Z,16Z)) (PMID 22207575); TG(22:0/18:2(9Z,12Z)/22:4(7Z,10Z,13Z,16Z)) (PMID 22207575); TG(22:0/18:2(9Z,12Z)/22:5(4Z,7Z,10Z,13Z,16Z)) (PMID 22207575); TG(22:0/18:2(9Z,12Z)/18:3(9Z,12Z,15Z)) (PMID 22207575); TG(22:0/18:2(9Z,12Z)/18:4(6Z,9Z,12Z,15Z)) (PMID 22207575); TG(22:0/18:2(9Z,12Z)/20:4(8Z,11Z,14Z,17Z)) (PMID 22207575); TG(22:0/18:2(9Z,12Z)/20:5(5Z,8Z,11Z,14Z,17Z)) (PMID 22207575); TG(22:0/18:2(9Z,12Z)/22:5(7Z,10Z,13Z,16Z,19Z)) (PMID 22207575); TG(22:0/18:2(9Z,12Z)/22:6(4Z,7Z,10Z,13Z,16Z,19Z)) (PMID 22207575); TG(22:0/18:2(9Z,12Z)/O-18:0) (PMID 22207575); TG(22:0/18:3(6Z,9Z,12Z)/22:0) (PMID 22207575); TG(22:0/18:3(6Z,9Z,12Z)/24:0) (PMID 22207575); TG(22:0/18:3(6Z,9Z,12Z)/14:1(9Z)) (PMID 22207575); TG(22:0/18:3(6Z,9Z,12Z)/16:1(9Z)) (PMID 22207575); TG(22:0/18:3(6Z,9Z,12Z)/18:1(11Z)) (PMID 22207575); TG(22:0/18:3(6Z,9Z,12Z)/18:1(9Z)) (PMID 22207575); TG(22:0/18:3(6Z,9Z,12Z)/20:1(11Z)) (PMID 22207575); TG(22:0/18:3(6Z,9Z,12Z)/20:3(5Z,8Z,11Z)) (PMID 22207575); TG(22:0/18:3(6Z,9Z,12Z)/22:1(13Z)) (PMID 22207575); TG(22:0/18:3(6Z,9Z,12Z)/24:1(15Z)) (PMID 22207575); TG(22:0/18:3(6Z,9Z,12Z)/18:2(9Z,12Z)) (PMID 22207575); TG(22:0/18:3(6Z,9Z,12Z)/18:3(6Z,9Z,12Z)) (PMID 22207575); TG(22:0/18:3(6Z,9Z,12Z)/20:2n6) (PMID 22207575); TG(22:0/18:3(6Z,9Z,12Z)/20:3n6) (PMID 22207575); TG(22:0/18:3(6Z,9Z,12Z)/20:4(5Z,8Z,11Z,14Z)) (PMID 22207575); TG(22:0/18:3(6Z,9Z,12Z)/22:2(13Z,16Z)) (PMID 22207575); TG(22:0/18:3(6Z,9Z,12Z)/22:4(7Z,10Z,13Z,16Z)) (PMID 22207575); TG(22:0/18:3(6Z,9Z,12Z)/22:5(4Z,7Z,10Z,13Z,16Z)) (PMID 22207575); TG(22:0/18:3(6Z,9Z,12Z)/18:3(9Z,12Z,15Z)) (PMID 22207575); TG(22:0/18:3(6Z,9Z,12Z)/18:4(6Z,9Z,12Z,15Z)) (PMID 22207575); TG(22:0/18:3(6Z,9Z,12Z)/20:4(8Z,11Z,14Z,17Z)) (PMID 22207575); TG(22:0/18:3(6Z,9Z,12Z)/20:5(5Z,8Z,11Z,14Z,17Z)) (PMID 22207575); TG(22:0/18:3(6Z,9Z,12Z)/22:5(7Z,10Z,13Z,16Z,19Z)) (PMID 22207575); TG(22:0/18:3(6Z,9Z,12Z)/22:6(4Z,7Z,10Z,13Z,16Z,19Z)) (PMID 22207575); TG(22:0/18:3(6Z,9Z,12Z)/O-18:0) (PMID 22207575); TG(22:0/20:2n6/22:0) (PMID 22207575); TG(22:0/20:2n6/24:0) (PMID 22207575); TG(22:0/20:2n6/14:1(9Z)) (PMID 22207575); TG(22:0/20:2n6/16:1(9Z)) (PMID 22207575); TG(22:0/20:2n6/18:1(11Z)) (PMID 22207575); TG(22:0/20:2n6/18:1(9Z)) (PMID 22207575); TG(22:0/20:2n6/20:1(11Z)) (PMID 22207575); TG(22:0/20:2n6/20:3(5Z,8Z,11Z)) (PMID 22207575); TG(22:0/20:2n6/22:1(13Z)) (PMID 22207575); TG(22:0/20:2n6/24:1(15Z)) (PMID 22207575); TG(22:0/20:2n6/18:2(9Z,12Z)) (PMID 22207575); TG(22:0/20:2n6/18:3(6Z,9Z,12Z)) (PMID 22207575); TG(22:0/20:2n6/20:2n6) (PMID 22207575); TG(22:0/20:2n6/20:3n6) (PMID 22207575); TG(22:0/20:2n6/20:4(5Z,8Z,11Z,14Z)) (PMID 22207575); TG(22:0/20:2n6/22:2(13Z,16Z)) (PMID 22207575); TG(22:0/20:2n6/22:4(7Z,10Z,13Z,16Z)) (PMID 22207575); TG(22:0/20:2n6/22:5(4Z,7Z,10Z,13Z,16Z)) (PMID 22207575); TG(22:0/20:2n6/18:3(9Z,12Z,15Z)) (PMID 22207575); TG(22:0/20:2n6/18:4(6Z,9Z,12Z,15Z)) (PMID 22207575); TG(22:0/20:2n6/20:4(8Z,11Z,14Z,17Z)) (PMID 22207575); TG(22:0/20:2n6/20:5(5Z,8Z,11Z,14Z,17Z)) (PMID 22207575); TG(22:0/20:2n6/22:5(7Z,10Z,13Z,16Z,19Z)) (PMID 22207575); TG(22:0/20:2n6/22:6(4Z,7Z,10Z,13Z,16Z,19Z)) (PMID 22207575); TG(22:0/20:2n6/O-18:0) (PMID 22207575); TG(22:0/20:3n6/22:0) (PMID 22207575); TG(22:0/20:3n6/24:0) (PMID 22207575); TG(22:0/20:3n6/14:1(9Z)) (PMID 22207575); TG(22:0/20:3n6/16:1(9Z)) (PMID 22207575); TG(22:0/20:3n6/18:1(11Z)) (PMID 22207575); TG(22:0/20:3n6/18:1(9Z)) (PMID 22207575); TG(22:0/20:3n6/20:1(11Z)) (PMID 22207575); TG(22:0/20:3n6/20:3(5Z,8Z,11Z)) (PMID 22207575); TG(22:0/20:3n6/22:1(13Z)) (PMID 22207575); TG(22:0/20:3n6/24:1(15Z)) (PMID 22207575); TG(22:0/20:3n6/18:2(9Z,12Z)) (PMID 22207575); TG(22:0/20:3n6/18:3(6Z,9Z,12Z)) (PMID 22207575); TG(22:0/20:3n6/20:2n6) (PMID 22207575); TG(22:0/20:3n6/20:3n6) (PMID 22207575); TG(22:0/20:3n6/20:4(5Z,8Z,11Z,14Z)) (PMID 22207575); TG(22:0/20:3n6/22:2(13Z,16Z)) (PMID 22207575); TG(22:0/20:3n6/22:4(7Z,10Z,13Z,16Z)) (PMID 22207575); TG(22:0/20:3n6/22:5(4Z,7Z,10Z,13Z,16Z)) (PMID 22207575); TG(22:0/20:3n6/18:3(9Z,12Z,15Z)) (PMID 22207575); TG(22:0/20:3n6/18:4(6Z,9Z,12Z,15Z)) (PMID 22207575); TG(22:0/20:3n6/20:4(8Z,11Z,14Z,17Z)) (PMID 22207575); TG(22:0/20:3n6/20:5(5Z,8Z,11Z,14Z,17Z)) (PMID 22207575); TG(22:0/20:3n6/22:5(7Z,10Z,13Z,16Z,19Z)) (PMID 22207575); TG(22:0/20:3n6/22:6(4Z,7Z,10Z,13Z,16Z,19Z)) (PMID 22207575); TG(22:0/20:3n6/O-18:0) (PMID 22207575); TG(22:0/20:4(5Z,8Z,11Z,14Z)/22:0) (PMID 22207575); TG(22:0/20:4(5Z,8Z,11Z,14Z)/24:0) (PMID 22207575); TG(22:0/20:4(5Z,8Z,11Z,14Z)/14:1(9Z)) (PMID 22207575); TG(22:0/20:4(5Z,8Z,11Z,14Z)/16:1(9Z)) (PMID 22207575); TG(22:0/20:4(5Z,8Z,11Z,14Z)/18:1(11Z)) (PMID 22207575); TG(22:0/20:4(5Z,8Z,11Z,14Z)/18:1(9Z)) (PMID 22207575); TG(22:0/20:4(5Z,8Z,11Z,14Z)/20:1(11Z)) (PMID 22207575); TG(22:0/20:4(5Z,8Z,11Z,14Z)/20:3(5Z,8Z,11Z)) (PMID 22207575); TG(22:0/20:4(5Z,8Z,11Z,14Z)/22:1(13Z)) (PMID 22207575); TG(22:0/20:4(5Z,8Z,11Z,14Z)/24:1(15Z)) (PMID 22207575); TG(22:0/20:4(5Z,8Z,11Z,14Z)/18:2(9Z,12Z)) (PMID 22207575); TG(22:0/20:4(5Z,8Z,11Z,14Z)/18:3(6Z,9Z,12Z)) (PMID 22207575); TG(22:0/20:4(5Z,8Z,11Z,14Z)/20:2n6) (PMID 22207575); TG(22:0/20:4(5Z,8Z,11Z,14Z)/20:3n6) (PMID 22207575); TG(22:0/20:4(5Z,8Z,11Z,14Z)/20:4(5Z,8Z,11Z,14Z)) (PMID 22207575); TG(22:0/20:4(5Z,8Z,11Z,14Z)/22:2(13Z,16Z)) (PMID 22207575); TG(22:0/20:4(5Z,8Z,11Z,14Z)/22:4(7Z,10Z,13Z,16Z)) (PMID 22207575); TG(22:0/20:4(5Z,8Z,11Z,14Z)/22:5(4Z,7Z,10Z,13Z,16Z)) (PMID 22207575); TG(22:0/20:4(5Z,8Z,11Z,14Z)/18:3(9Z,12Z,15Z)) (PMID 22207575); TG(22:0/20:4(5Z,8Z,11Z,14Z)/18:4(6Z,9Z,12Z,15Z)) (PMID 22207575); TG(22:0/20:4(5Z,8Z,11Z,14Z)/20:4(8Z,11Z,14Z,17Z)) (PMID 22207575); TG(22:0/20:4(5Z,8Z,11Z,14Z)/20:5(5Z,8Z,11Z,14Z,17Z)) (PMID 22207575); TG(22:0/20:4(5Z,8Z,11Z,14Z)/22:5(7Z,10Z,13Z,16Z,19Z)) (PMID 22207575); TG(22:0/20:4(5Z,8Z,11Z,14Z)/22:6(4Z,7Z,10Z,13Z,16Z,19Z)) (PMID 22207575); TG(22:0/20:4(5Z,8Z,11Z,14Z)/O-18:0) (PMID 22207575); TG(22:0/22:2(13Z,16Z)/22:0) (PMID 22207575); TG(22:0/22:2(13Z,16Z)/24:0) (PMID 22207575); TG(22:0/22:2(13Z,16Z)/14:1(9Z)) (PMID 22207575); TG(22:0/22:2(13Z,16Z)/16:1(9Z)) (PMID 22207575); TG(22:0/22:2(13Z,16Z)/18:1(11Z)) (PMID 22207575); TG(22:0/22:2(13Z,16Z)/18:1(9Z)) (PMID 22207575); TG(22:0/22:2(13Z,16Z)/20:1(11Z)) (PMID 22207575); TG(22:0/22:2(13Z,16Z)/20:3(5Z,8Z,11Z)) (PMID 22207575); TG(22:0/22:2(13Z,16Z)/22:1(13Z)) (PMID 22207575); TG(22:0/22:2(13Z,16Z)/24:1(15Z)) (PMID 22207575); TG(22:0/22:2(13Z,16Z)/18:2(9Z,12Z)) (PMID 22207575); TG(22:0/22:2(13Z,16Z)/18:3(6Z,9Z,12Z)) (PMID 22207575); TG(22:0/22:2(13Z,16Z)/20:2n6) (PMID 22207575); TG(22:0/22:2(13Z,16Z)/20:3n6) (PMID 22207575); TG(22:0/22:2(13Z,16Z)/20:4(5Z,8Z,11Z,14Z)) (PMID 22207575); TG(22:0/22:2(13Z,16Z)/22:2(13Z,16Z)) (PMID 22207575); TG(22:0/22:2(13Z,16Z)/22:4(7Z,10Z,13Z,16Z)) (PMID 22207575); TG(22:0/22:2(13Z,16Z)/22:5(4Z,7Z,10Z,13Z,16Z)) (PMID 22207575); TG(22:0/22:2(13Z,16Z)/18:3(9Z,12Z,15Z)) (PMID 22207575); TG(22:0/22:2(13Z,16Z)/18:4(6Z,9Z,12Z,15Z)) (PMID 22207575); TG(22:0/22:2(13Z,16Z)/20:4(8Z,11Z,14Z,17Z)) (PMID 22207575); TG(22:0/22:2(13Z,16Z)/20:5(5Z,8Z,11Z,14Z,17Z)) (PMID 22207575); TG(22:0/22:2(13Z,16Z)/22:5(7Z,10Z,13Z,16Z,19Z)) (PMID 22207575); TG(22:0/22:2(13Z,16Z)/22:6(4Z,7Z,10Z,13Z,16Z,19Z)) (PMID 22207575); TG(22:0/22:2(13Z,16Z)/O-18:0) (PMID 22207575); TG(22:0/22:4(7Z,10Z,13Z,16Z)/22:0) (PMID 22207575); TG(22:0/22:4(7Z,10Z,13Z,16Z)/24:0) (PMID 22207575); TG(22:0/22:4(7Z,10Z,13Z,16Z)/14:1(9Z)) (PMID 22207575); TG(22:0/22:4(7Z,10Z,13Z,16Z)/16:1(9Z)) (PMID 22207575); TG(22:0/22:4(7Z,10Z,13Z,16Z)/18:1(11Z)) (PMID 22207575); TG(22:0/22:4(7Z,10Z,13Z,16Z)/18:1(9Z)) (PMID 22207575); TG(22:0/22:4(7Z,10Z,13Z,16Z)/20:1(11Z)) (PMID 22207575); TG(22:0/22:4(7Z,10Z,13Z,16Z)/20:3(5Z,8Z,11Z)) (PMID 22207575); TG(22:0/22:4(7Z,10Z,13Z,16Z)/22:1(13Z)) (PMID 22207575); TG(22:0/22:4(7Z,10Z,13Z,16Z)/24:1(15Z)) (PMID 22207575); TG(22:0/22:4(7Z,10Z,13Z,16Z)/18:2(9Z,12Z)) (PMID 22207575); TG(22:0/22:4(7Z,10Z,13Z,16Z)/18:3(6Z,9Z,12Z)) (PMID 22207575); TG(22:0/22:4(7Z,10Z,13Z,16Z)/20:2n6) (PMID 22207575); TG(22:0/22:4(7Z,10Z,13Z,16Z)/20:3n6) (PMID 22207575); TG(22:0/22:4(7Z,10Z,13Z,16Z)/20:4(5Z,8Z,11Z,14Z)) (PMID 22207575); TG(22:0/22:4(7Z,10Z,13Z,16Z)/22:2(13Z,16Z)) (PMID 22207575); TG(22:0/22:4(7Z,10Z,13Z,16Z)/22:4(7Z,10Z,13Z,16Z)) (PMID 22207575); TG(22:0/22:4(7Z,10Z,13Z,16Z)/22:5(4Z,7Z,10Z,13Z,16Z)) (PMID 22207575); TG(22:0/22:4(7Z,10Z,13Z,16Z)/18:3(9Z,12Z,15Z)) (PMID 22207575); TG(22:0/22:4(7Z,10Z,13Z,16Z)/18:4(6Z,9Z,12Z,15Z)) (PMID 22207575); TG(22:0/22:4(7Z,10Z,13Z,16Z)/20:4(8Z,11Z,14Z,17Z)) (PMID 22207575); TG(22:0/22:4(7Z,10Z,13Z,16Z)/20:5(5Z,8Z,11Z,14Z,17Z)) (PMID 22207575); TG(22:0/22:4(7Z,10Z,13Z,16Z)/22:5(7Z,10Z,13Z,16Z,19Z)) (PMID 22207575); TG(22:0/22:4(7Z,10Z,13Z,16Z)/22:6(4Z,7Z,10Z,13Z,16Z,19Z)) (PMID 22207575); TG(22:0/22:4(7Z,10Z,13Z,16Z)/O-18:0) (PMID 22207575); TG(22:0/22:5(4Z,7Z,10Z,13Z,16Z)/22:0) (PMID 22207575); TG(22:0/22:5(4Z,7Z,10Z,13Z,16Z)/24:0) (PMID 22207575); TG(22:0/22:5(4Z,7Z,10Z,13Z,16Z)/14:1(9Z)) (PMID 22207575); TG(22:0/22:5(4Z,7Z,10Z,13Z,16Z)/16:1(9Z)) (PMID 22207575); TG(22:0/22:5(4Z,7Z,10Z,13Z,16Z)/18:1(11Z)) (PMID 22207575); TG(22:0/22:5(4Z,7Z,10Z,13Z,16Z)/18:1(9Z)) (PMID 22207575); TG(22:0/22:5(4Z,7Z,10Z,13Z,16Z)/20:1(11Z)) (PMID 22207575); TG(22:0/22:5(4Z,7Z,10Z,13Z,16Z)/20:3(5Z,8Z,11Z)) (PMID 22207575); TG(22:0/22:5(4Z,7Z,10Z,13Z,16Z)/22:1(13Z)) (PMID 22207575); TG(22:0/22:5(4Z,7Z,10Z,13Z,16Z)/24:1(15Z)) (PMID 22207575); TG(22:0/22:5(4Z,7Z,10Z,13Z,16Z)/18:2(9Z,12Z)) (PMID 22207575); TG(22:0/22:5(4Z,7Z,10Z,13Z,16Z)/18:3(6Z,9Z,12Z)) (PMID 22207575); TG(22:0/22:5(4Z,7Z,10Z,13Z,16Z)/20:2n6) (PMID 22207575); TG(22:0/22:5(4Z,7Z,10Z,13Z,16Z)/20:3n6) (PMID 22207575); TG(22:0/22:5(4Z,7Z,10Z,13Z,16Z)/20:4(5Z,8Z,11Z,14Z)) (PMID 22207575); TG(22:0/22:5(4Z,7Z,10Z,13Z,16Z)/22:2(13Z,16Z)) (PMID 22207575); TG(22:0/22:5(4Z,7Z,10Z,13Z,16Z)/22:4(7Z,10Z,13Z,16Z)) (PMID 22207575); TG(22:0/22:5(4Z,7Z,10Z,13Z,16Z)/22:5(4Z,7Z,10Z,13Z,16Z)) (PMID 22207575); TG(22:0/22:5(4Z,7Z,10Z,13Z,16Z)/18:3(9Z,12Z,15Z)) (PMID 22207575); TG(22:0/22:5(4Z,7Z,10Z,13Z,16Z)/18:4(6Z,9Z,12Z,15Z)) (PMID 22207575); TG(22:0/22:5(4Z,7Z,10Z,13Z,16Z)/20:4(8Z,11Z,14Z,17Z)) (PMID 22207575); TG(22:0/22:5(4Z,7Z,10Z,13Z,16Z)/20:5(5Z,8Z,11Z,14Z,17Z)) (PMID 22207575); TG(22:0/22:5(4Z,7Z,10Z,13Z,16Z)/22:5(7Z,10Z,13Z,16Z,19Z)) (PMID 22207575); TG(22:0/22:5(4Z,7Z,10Z,13Z,16Z)/22:6(4Z,7Z,10Z,13Z,16Z,19Z)) (PMID 22207575); TG(22:0/22:5(4Z,7Z,10Z,13Z,16Z)/O-18:0) (PMID 22207575); TG(22:0/18:3(9Z,12Z,15Z)/22:0) (PMID 22207575); TG(22:0/18:3(9Z,12Z,15Z)/24:0) (PMID 22207575); TG(22:0/18:3(9Z,12Z,15Z)/14:1(9Z)) (PMID 22207575); TG(22:0/18:3(9Z,12Z,15Z)/16:1(9Z)) (PMID 22207575); TG(22:0/18:3(9Z,12Z,15Z)/18:1(11Z)) (PMID 22207575); TG(22:0/18:3(9Z,12Z,15Z)/18:1(9Z)) (PMID 22207575); TG(22:0/18:3(9Z,12Z,15Z)/20:1(11Z)) (PMID 22207575); TG(22:0/18:3(9Z,12Z,15Z)/20:3(5Z,8Z,11Z)) (PMID 22207575); TG(22:0/18:3(9Z,12Z,15Z)/22:1(13Z)) (PMID 22207575); TG(22:0/18:3(9Z,12Z,15Z)/24:1(15Z)) (PMID 22207575); TG(22:0/18:3(9Z,12Z,15Z)/18:2(9Z,12Z)) (PMID 22207575); TG(22:0/18:3(9Z,12Z,15Z)/18:3(6Z,9Z,12Z)) (PMID 22207575); TG(22:0/18:3(9Z,12Z,15Z)/20:2n6) (PMID 22207575); TG(22:0/18:3(9Z,12Z,15Z)/20:3n6) (PMID 22207575); TG(22:0/18:3(9Z,12Z,15Z)/20:4(5Z,8Z,11Z,14Z)) (PMID 22207575); TG(22:0/18:3(9Z,12Z,15Z)/22:2(13Z,16Z)) (PMID 22207575); TG(22:0/18:3(9Z,12Z,15Z)/22:4(7Z,10Z,13Z,16Z)) (PMID 22207575); TG(22:0/18:3(9Z,12Z,15Z)/22:5(4Z,7Z,10Z,13Z,16Z)) (PMID 22207575); TG(22:0/18:3(9Z,12Z,15Z)/18:3(9Z,12Z,15Z)) (PMID 22207575); TG(22:0/18:3(9Z,12Z,15Z)/18:4(6Z,9Z,12Z,15Z)) (PMID 22207575); TG(22:0/18:3(9Z,12Z,15Z)/20:4(8Z,11Z,14Z,17Z)) (PMID 22207575); TG(22:0/18:3(9Z,12Z,15Z)/20:5(5Z,8Z,11Z,14Z,17Z)) (PMID 22207575); TG(22:0/18:3(9Z,12Z,15Z)/22:5(7Z,10Z,13Z,16Z,19Z)) (PMID 22207575); TG(22:0/18:3(9Z,12Z,15Z)/22:6(4Z,7Z,10Z,13Z,16Z,19Z)) (PMID 22207575); TG(22:0/18:3(9Z,12Z,15Z)/O-18:0) (PMID 22207575); TG(22:0/18:4(6Z,9Z,12Z,15Z)/22:0) (PMID 22207575); TG(22:0/18:4(6Z,9Z,12Z,15Z)/24:0) (PMID 22207575); TG(22:0/18:4(6Z,9Z,12Z,15Z)/14:1(9Z)) (PMID 22207575); TG(22:0/18:4(6Z,9Z,12Z,15Z)/16:1(9Z)) (PMID 22207575); TG(22:0/18:4(6Z,9Z,12Z,15Z)/18:1(11Z)) (PMID 22207575); TG(22:0/18:4(6Z,9Z,12Z,15Z)/18:1(9Z)) (PMID 22207575); TG(22:0/18:4(6Z,9Z,12Z,15Z)/20:1(11Z)) (PMID 22207575); TG(22:0/18:4(6Z,9Z,12Z,15Z)/20:3(5Z,8Z,11Z)) (PMID 22207575); TG(22:0/18:4(6Z,9Z,12Z,15Z)/22:1(13Z)) (PMID 22207575); TG(22:0/18:4(6Z,9Z,12Z,15Z)/24:1(15Z)) (PMID 22207575); TG(22:0/18:4(6Z,9Z,12Z,15Z)/18:2(9Z,12Z)) (PMID 22207575); TG(22:0/18:4(6Z,9Z,12Z,15Z)/18:3(6Z,9Z,12Z)) (PMID 22207575); TG(22:0/18:4(6Z,9Z,12Z,15Z)/20:2n6) (PMID 22207575); TG(22:0/18:4(6Z,9Z,12Z,15Z)/20:3n6) (PMID 22207575); TG(22:0/18:4(6Z,9Z,12Z,15Z)/20:4(5Z,8Z,11Z,14Z)) (PMID 22207575); TG(22:0/18:4(6Z,9Z,12Z,15Z)/22:2(13Z,16Z)) (PMID 22207575); TG(22:0/18:4(6Z,9Z,12Z,15Z)/22:4(7Z,10Z,13Z,16Z)) (PMID 22207575); TG(22:0/18:4(6Z,9Z,12Z,15Z)/22:5(4Z,7Z,10Z,13Z,16Z)) (PMID 22207575); TG(22:0/18:4(6Z,9Z,12Z,15Z)/18:3(9Z,12Z,15Z)) (PMID 22207575); TG(22:0/18:4(6Z,9Z,12Z,15Z)/18:4(6Z,9Z,12Z,15Z)) (PMID 22207575); TG(22:0/18:4(6Z,9Z,12Z,15Z)/20:4(8Z,11Z,14Z,17Z)) (PMID 22207575); TG(22:0/18:4(6Z,9Z,12Z,15Z)/20:5(5Z,8Z,11Z,14Z,17Z)) (PMID 22207575); TG(22:0/18:4(6Z,9Z,12Z,15Z)/22:5(7Z,10Z,13Z,16Z,19Z)) (PMID 22207575); TG(22:0/18:4(6Z,9Z,12Z,15Z)/22:6(4Z,7Z,10Z,13Z,16Z,19Z)) (PMID 22207575); TG(22:0/18:4(6Z,9Z,12Z,15Z)/O-18:0) (PMID 22207575); TG(22:0/20:4(8Z,11Z,14Z,17Z)/22:0) (PMID 22207575); TG(22:0/20:4(8Z,11Z,14Z,17Z)/24:0) (PMID 22207575); TG(22:0/20:4(8Z,11Z,14Z,17Z)/14:1(9Z)) (PMID 22207575); TG(22:0/20:4(8Z,11Z,14Z,17Z)/16:1(9Z)) (PMID 22207575); TG(22:0/20:4(8Z,11Z,14Z,17Z)/18:1(11Z)) (PMID 22207575); TG(22:0/20:4(8Z,11Z,14Z,17Z)/18:1(9Z)) (PMID 22207575); TG(22:0/20:4(8Z,11Z,14Z,17Z)/20:1(11Z)) (PMID 22207575); TG(22:0/20:4(8Z,11Z,14Z,17Z)/20:3(5Z,8Z,11Z)) (PMID 22207575); TG(22:0/20:4(8Z,11Z,14Z,17Z)/22:1(13Z)) (PMID 22207575); TG(22:0/20:4(8Z,11Z,14Z,17Z)/24:1(15Z)) (PMID 22207575); TG(22:0/20:4(8Z,11Z,14Z,17Z)/18:2(9Z,12Z)) (PMID 22207575); TG(22:0/20:4(8Z,11Z,14Z,17Z)/18:3(6Z,9Z,12Z)) (PMID 22207575); TG(22:0/20:4(8Z,11Z,14Z,17Z)/20:2n6) (PMID 22207575); TG(22:0/20:4(8Z,11Z,14Z,17Z)/20:3n6) (PMID 22207575); TG(22:0/20:4(8Z,11Z,14Z,17Z)/20:4(5Z,8Z,11Z,14Z)) (PMID 22207575); TG(22:0/20:4(8Z,11Z,14Z,17Z)/22:2(13Z,16Z)) (PMID 22207575); TG(22:0/20:4(8Z,11Z,14Z,17Z)/22:4(7Z,10Z,13Z,16Z)) (PMID 22207575); TG(22:0/20:4(8Z,11Z,14Z,17Z)/22:5(4Z,7Z,10Z,13Z,16Z)) (PMID 22207575); TG(22:0/20:4(8Z,11Z,14Z,17Z)/18:3(9Z,12Z,15Z)) (PMID 22207575); TG(22:0/20:4(8Z,11Z,14Z,17Z)/18:4(6Z,9Z,12Z,15Z)) (PMID 22207575); TG(22:0/20:4(8Z,11Z,14Z,17Z)/20:4(8Z,11Z,14Z,17Z)) (PMID 22207575); TG(22:0/20:4(8Z,11Z,14Z,17Z)/20:5(5Z,8Z,11Z,14Z,17Z)) (PMID 22207575); TG(22:0/20:4(8Z,11Z,14Z,17Z)/22:5(7Z,10Z,13Z,16Z,19Z)) (PMID 22207575); TG(22:0/20:4(8Z,11Z,14Z,17Z)/22:6(4Z,7Z,10Z,13Z,16Z,19Z)) (PMID 22207575); TG(22:0/20:4(8Z,11Z,14Z,17Z)/O-18:0) (PMID 22207575); TG(22:0/20:5(5Z,8Z,11Z,14Z,17Z)/22:0) (PMID 22207575); TG(22:0/20:5(5Z,8Z,11Z,14Z,17Z)/24:0) (PMID 22207575); TG(22:0/20:5(5Z,8Z,11Z,14Z,17Z)/14:1(9Z)) (PMID 22207575); TG(22:0/20:5(5Z,8Z,11Z,14Z,17Z)/16:1(9Z)) (PMID 22207575); TG(22:0/20:5(5Z,8Z,11Z,14Z,17Z)/18:1(11Z)) (PMID 22207575); TG(22:0/20:5(5Z,8Z,11Z,14Z,17Z)/18:1(9Z)) (PMID 22207575); TG(22:0/20:5(5Z,8Z,11Z,14Z,17Z)/20:1(11Z)) (PMID 22207575); TG(22:0/20:5(5Z,8Z,11Z,14Z,17Z)/20:3(5Z,8Z,11Z)) (PMID 22207575); TG(22:0/20:5(5Z,8Z,11Z,14Z,17Z)/22:1(13Z)) (PMID 22207575); TG(22:0/20:5(5Z,8Z,11Z,14Z,17Z)/24:1(15Z)) (PMID 22207575); TG(22:0/20:5(5Z,8Z,11Z,14Z,17Z)/18:2(9Z,12Z)) (PMID 22207575); TG(22:0/20:5(5Z,8Z,11Z,14Z,17Z)/18:3(6Z,9Z,12Z)) (PMID 22207575); TG(22:0/20:5(5Z,8Z,11Z,14Z,17Z)/20:2n6) (PMID 22207575); TG(22:0/20:5(5Z,8Z,11Z,14Z,17Z)/20:3n6) (PMID 22207575); TG(22:0/20:5(5Z,8Z,11Z,14Z,17Z)/20:4(5Z,8Z,11Z,14Z)) (PMID 22207575); TG(22:0/20:5(5Z,8Z,11Z,14Z,17Z)/22:2(13Z,16Z)) (PMID 22207575); TG(22:0/20:5(5Z,8Z,11Z,14Z,17Z)/22:4(7Z,10Z,13Z,16Z)) (PMID 22207575); TG(22:0/20:5(5Z,8Z,11Z,14Z,17Z)/22:5(4Z,7Z,10Z,13Z,16Z)) (PMID 22207575); TG(22:0/20:5(5Z,8Z,11Z,14Z,17Z)/18:3(9Z,12Z,15Z)) (PMID 22207575); TG(22:0/20:5(5Z,8Z,11Z,14Z,17Z)/18:4(6Z,9Z,12Z,15Z)) (PMID 22207575); TG(22:0/20:5(5Z,8Z,11Z,14Z,17Z)/20:4(8Z,11Z,14Z,17Z)) (PMID 22207575); TG(22:0/20:5(5Z,8Z,11Z,14Z,17Z)/20:5(5Z,8Z,11Z,14Z,17Z)) (PMID 22207575); TG(22:0/20:5(5Z,8Z,11Z,14Z,17Z)/22:5(7Z,10Z,13Z,16Z,19Z)) (PMID 22207575); TG(22:0/20:5(5Z,8Z,11Z,14Z,17Z)/22:6(4Z,7Z,10Z,13Z,16Z,19Z)) (PMID 22207575); TG(22:0/20:5(5Z,8Z,11Z,14Z,17Z)/O-18:0) (PMID 22207575); TG(22:0/22:5(7Z,10Z,13Z,16Z,19Z)/22:0) (PMID 22207575); TG(22:0/22:5(7Z,10Z,13Z,16Z,19Z)/24:0) (PMID 22207575); TG(22:0/22:5(7Z,10Z,13Z,16Z,19Z)/14:1(9Z)) (PMID 22207575); TG(22:0/22:5(7Z,10Z,13Z,16Z,19Z)/16:1(9Z)) (PMID 22207575); TG(22:0/22:5(7Z,10Z,13Z,16Z,19Z)/18:1(11Z)) (PMID 22207575); TG(22:0/22:5(7Z,10Z,13Z,16Z,19Z)/18:1(9Z)) (PMID 22207575); TG(22:0/22:5(7Z,10Z,13Z,16Z,19Z)/20:1(11Z)) (PMID 22207575); TG(22:0/22:5(7Z,10Z,13Z,16Z,19Z)/20:3(5Z,8Z,11Z)) (PMID 22207575); TG(22:0/22:5(7Z,10Z,13Z,16Z,19Z)/22:1(13Z)) (PMID 22207575); TG(22:0/22:5(7Z,10Z,13Z,16Z,19Z)/24:1(15Z)) (PMID 22207575); TG(22:0/22:5(7Z,10Z,13Z,16Z,19Z)/18:2(9Z,12Z)) (PMID 22207575); TG(22:0/22:5(7Z,10Z,13Z,16Z,19Z)/18:3(6Z,9Z,12Z)) (PMID 22207575); TG(22:0/22:5(7Z,10Z,13Z,16Z,19Z)/20:2n6) (PMID 22207575); TG(22:0/22:5(7Z,10Z,13Z,16Z,19Z)/20:3n6) (PMID 22207575); TG(22:0/22:5(7Z,10Z,13Z,16Z,19Z)/20:4(5Z,8Z,11Z,14Z)) (PMID 22207575); TG(22:0/22:5(7Z,10Z,13Z,16Z,19Z)/22:2(13Z,16Z)) (PMID 22207575); TG(22:0/22:5(7Z,10Z,13Z,16Z,19Z)/22:4(7Z,10Z,13Z,16Z)) (PMID 22207575); TG(22:0/22:5(7Z,10Z,13Z,16Z,19Z)/22:5(4Z,7Z,10Z,13Z,16Z)) (PMID 22207575); TG(22:0/22:5(7Z,10Z,13Z,16Z,19Z)/18:3(9Z,12Z,15Z)) (PMID 22207575)